One subsystem of 140.38 (emmamglass/ProbioticsAndWomensHealth), a genome-scale metabolic model of Borrelia hermsii: 4 reactions and 1 gene.
The model file names no subsystems; reactions are grouped by the subsystem or pathway that their identifiers have in BiGG, VMH, KEGG or MetaCyc, so a group may be only a fragment of its pathway.
The model names genes by KEGG entries, such as hhy:Halhy_6584. These are probably homologs, not this organism's own genes.

- Episterol + NADP ⇌ 5-Dehydroepisterol + NADPH + H+ in the cytosol. 5alpha-cholest-7-en-3beta-ol, NAD(P)H:oxygen 5-oxidoreductase (EC 1.14.21.6), encoded by hhy:Halhy_6584.
- Episterol ⇌ 2 H+ + 5-Dehydroepisterol in the cytosol. R07491 (EC 1.14.21.6, 1.3.3.-), encoded by hhy:Halhy_6584.
- delta7-Avenasterol ⇌ 5-Dehydroavenasterol + 2 H+ in the cytosol. rxn07317 (EC 1.14.21.6), encoded by hhy:Halhy_6584.
- O2 + Lathosterol + NADPH + H+ → Provitamin D3 + 2 H2O + NADP in the cytosol. Delta7-Sterol-C5(6)-Desaturase (EC 1.14.21.6), encoded by hhy:Halhy_6584.

Subsystem: Steroid biosynthesis